Cardiolipin Biosynthesis CL(i-13:0/i-24:0/i-17:0/a-21:0)[rac] (PW520249)

Organism: Homo sapiens
Category: Metabolic

Summary
Cardiolipin (CL) is an important component of the inner mitochondrial membrane where it constitutes about 20% of the total lipid composition. It is essential for the optimal function of numerous enzymes that are involved in mitochondrial energy metabolism (Wikipedia). Cardiolipin biosynthesis occurs mainly in the mitochondria, but there also exists an alternative synthesis route for CDP-diacylglycerol that takes place in the endoplasmic reticulum. This second route may supplement this pathway. All membrane-localized enzymes are coloured dark green in the image. First, dihydroxyacetone phosphate (or glycerone phosphate) from glycolysis is used by the cytosolic enzyme glycerol-3-phosphate dehydrogenase [NAD(+)] to synthesize sn-glycerol 3-phosphate. Second, the mitochondrial outer membrane enzyme glycerol-3-phosphate acyltransferase esterifies an acyl-group to the sn-1 position of sn-glycerol 3-phosphate to form 1-acyl-sn-glycerol 3-phosphate (lysophosphatidic acid or LPA). Third, the enzyme 1-acyl-sn-glycerol-3-phosphate acyltransferase converts LPA into phosphatidic acid (PA or 1,2-diacyl-sn-glycerol 3-phosphate) by esterifying an acyl-group to the sn-2 position of the glycerol backbone. PA is then transferred to the inner mitochondrial membrane to continue cardiolipin synthesis. Fourth, magnesium-dependent phosphatidate cytidylyltransferase catalyzes the conversion of PA into CDP-diacylglycerol. Fifth, CDP-diacylglycerol--glycerol-3-phosphate 3-phosphatidyltransferase synthesizes phosphatidylglycerophosphate (PGP). Sixth, phosphatidylglycerophosphatase and protein-tyrosine phosphatase dephosphorylates PGP to form phosphatidylglycerol (PG). Last, cardiolipin synthase catalyzes the synthesis of cardiolipin by transferring a phosphatidyl group from a second CDP-diacylglycerol to PG. It requires a divalent metal cation cofactor.

Reactions among these elements
1. Dihydroxyacetone phosphate + NADH => Glycerol 3-phosphate + NAD; enzyme: Glycerol-3-phosphate dehydrogenase [NAD(+)], cytoplasmic (GPD1)
2. Isotridecanoyl-CoA + Glycerol 3-phosphate => Coenzyme A + LysoPA(i-13:0/0:0); enzyme: Glycerol-3-phosphate acyltransferase (GPAM)
3. LysoPA(i-13:0/0:0) + Isotetracosanoyl-CoA => PA(i-13:0/i-24:0) + Coenzyme A; enzyme: 1-Acyl-sn-glycerol-3-phosphate acyltransferase epsilon (AGPAT5)
4. Cytidine triphosphate + PA(i-13:0/i-24:0) => Pyrophosphate + CDP-DG(i-13:0/i-24:0); enzyme: Phosphatidate cytidylyltransferase 2 (CDS2)
5. CDP-DG(i-13:0/i-24:0) + Glycerol 3-phosphate => PGP(i-13:0/i-24:0) + Cytidine monophosphate; enzyme: CDP-diacylglycerol--glycerol-3-phosphate 3-phosphatidyltransferase, mitochondrial (PGS1)

Proteins
Glycerol-3-phosphate dehydrogenase [NAD(+)], cytoplasmic (GPD1, P21695); 1-Acyl-sn-glycerol-3-phosphate acyltransferase epsilon (AGPAT5, Q9NUQ2); Phosphatidate cytidylyltransferase 2 (CDS2, O95674); CDP-diacylglycerol--glycerol-3-phosphate 3-phosphatidyltransferase, mitochondrial (PGS1, Q32NB8); Phosphatidylglycerophosphatase and protein-tyrosine phosphatase 1 (PTPMT1, Q8WUK0); Cardiolipin synthase (CRLS1, Q9UJA2); Glycerol-3-phosphate acyltransferase

Genes in the diagram
GPAM

Metabolites
CDP-DG(i-13:0/i-24:0); CDP-DG(i-17:0/a-21:0); Coenzyme A; Cytidine monophosphate; Cytidine triphosphate; Dihydroxyacetone phosphate; Glycerol 3-phosphate; Hydrogen Ion; Isotetracosanoyl-CoA; Isotridecanoyl-CoA; LysoPA(i-13:0/0:0); NAD; NADH; PA(i-13:0/i-24:0); PG(16:0/16:0); PGP(i-13:0/i-24:0); Phosphate; Pyrophosphate; Water

References
PMID 16678169, PMID 21173190, PMID 22409430, PMID 18238778